Valine, leucine and isoleucine biosynthesis in Gardnerella vaginalis
Subsystem of 2702.503 (emmamglass/bacterialvaginosis_interactions), a genome-scale metabolic model of Gardnerella vaginalis. It holds 4 reactions and 2 genes.
The model file names no subsystems; reactions are grouped by the subsystem or pathway that their identifiers have in BiGG, VMH, KEGG or MetaCyc, so a group may be only a fragment of its pathway.
Gene identifiers with a prefix, such as gvg:HMPREF0421_20896, appear to be sequence matches in KEGG and can belong to other species.

1. Acetolactate Synthase (rxn27667_c), EC 2.2.1.6
   Pyruvate + H+ + 2-Oxobutyrate <=> CO2 + 2-Aceto-2-hydroxybutanoate  (cytosol)
   Genes: gvg:HMPREF0421_20896

2. (S)-2-acetolactate pyruvate-lyase (carboxylating) (rxn30334_c), EC 2.2.1.6, 4.1.3.18
   2 Pyruvate + H+ => CO2 + (2S)-2-hydroxy-2-methyl-3-oxobutanoate  (cytosol)
   Genes: gvg:HMPREF0421_20896

3. Valine--Pyruvate Aminotransferase (rxn29946_c), EC 2.6.1.66
   Pyruvate + L-Valine <=> L-Alanine + 3-Methyl-2-oxobutanoate  (cytosol)
   Genes: gvg:HMPREF0421_20798

4. (R)-2,3-Dihydroxy-3-methylbutanoate hydro-lyase (rxn15467_c), EC 4.2.1.9
   (2R)-2,3-dihydroxy-3-methylbutanoate => H2O + 3-Methyl-2-oxobutanoate  (cytosol)